1321940.5 (emmamglass/Bacterial_Pathogens_GENRE_Database): Pantothenate and CoA biosynthesis
Organism: Helicobacter pylori UM066
10 reactions and 7 genes.
The model file names no subsystems; reactions are grouped by the subsystem or pathway that their identifiers have in BiGG, VMH, KEGG or MetaCyc, so a group may be only a fragment of its pathway.
Identifiers like hpyu:K751_09255 are KEGG genes, often of other species, which seem to stand in for this genome's matching genes.

1. 2,3-Dihydroxy-3-Methylbutanoate:Nadp+ Oxidoreductase (Isomerizing), EC 1.1.1.86
   ALCTT + NADPH + H+ <=> 2,3-Dihydroxy-isovalerate + NADP  (cytosol)
   Genes: hpyu:K751_09255

2. ATP:pantothenate 4'-phosphotransferase, EC 2.7.1.33, 2.7.1.34
   Pantetheine + ATP <=> Phosphopantetheine + ADP + H+  (cytosol)
   Genes: hpyu:K751_05015

3. Pantetheine-Phosphate Adenylyltransferase, EC 2.7.7.3
   Phosphopantetheine + ATP => Dephospho-CoA + PPi  (cytosol)
   Genes: hpyu:K751_00400

4. Dephospho-Coa Kinase, EC 2.7.1.24
   ATP + Dephospho-CoA => ADP + CoA + H+  (cytosol)
   Genes: hpyu:K751_04875

5. ATP:pantothenate 4'-phosphotransferase, EC 2.7.1.33
   ATP + PAN <=> ADP + H+ + 4-phosphopantothenate  (cytosol)
   Genes: hpyu:K751_05015

6. (R)-4'-Phosphopantothenate:L-Cysteine Ligase, EC 6.3.2.5
   4-phosphopantothenate + CTP + L-Cysteine => PPi + CMP + 2 H+ + (R)-4'-Phosphopantothenoyl-L-cysteine  (cytosol)
   Genes: hpyu:K751_04925

7. N-[(R)-4'-Phosphopantothenoyl]-L-cysteine carboxy-lyase, EC 4.1.1.36
   (R)-4'-Phosphopantothenoyl-L-cysteine + H+ => CO2 + Phosphopantetheine  (cytosol)
   Genes: hpyu:K751_04925

8. ATP:pantothenate 4'-phosphotransferase, EC 2.7.1.33
   N-Pantothenoylcysteine + ATP <=> ADP + H+ + (R)-4'-Phosphopantothenoyl-L-cysteine  (cytosol)
   Genes: hpyu:K751_05015

9. 3-CH3-2-OXOBUTANOATE-OH-CH3-XFER-RXN, EC 2.1.2.11
   H2O + 3-Methyl-2-oxobutanoate + 5-10-Methylenetetrahydrofolate <=> 2-Dehydropantoate + Tetrahydrofolate  (cytosol)
   Genes: hpyu:K751_05510

10. CoA:apo-[acyl-carrier-protein] pantetheinephosphotransferase, EC 2.7.8.-, 2.7.8.7
   apo-ACP + CoA <=> Adenosine 3-5-bisphosphate + ACP  (cytosol)
   Genes: hpyu:K751_04725